2702.519 (emmamglass/bacterialvaginosis_interactions): Carbon fixation in photosynthetic organisms
Organism: Gardnerella vaginalis
3 reactions and 4 genes.
The model file names no subsystems; reactions are grouped by the subsystem or pathway that their identifiers have in BiGG, VMH, KEGG or MetaCyc, so a group may be only a fragment of its pathway.
Gene identifiers with a prefix, such as gvg:HMPREF0421_20576, appear to be sequence matches in KEGG and can belong to other species.

- 6-O-phosphonato-beta-D-fructofuranose + Phosphate -> Acetylphosphate + D-Erythrose4-phosphate + H2O in the cytosol. D-fructose-6-phosphate D-erythrose-4-phosphate-lyase (adding phosphate, acetyl-phosphate-forming) (EC 4.1.2.22), encoded by gvg:HMPREF0421_20576.
- Glycerone-phosphate + D-Erythrose4-phosphate <-> Sedoheptulose 1,7-bisphosphate in the cytosol. Sedoheptulose 1,7-Bisphosphate D-Glyceraldehyde-3-Phosphate-Lyase (EC 4.1.2.-, 4.1.2.13), encoded by gvg:HMPREF0421_20056.
- D-fructose-6-phosphate + Glyceraldehyde3-phosphate <-> D-Xylulose5-phosphate + D-Erythrose4-phosphate in the cytosol. Transketolase, Putative (EC 2.2.1.1), encoded by apv:Apar_0129 or gva:HMPREF0424_0902.

Genes: gvg:HMPREF0421_20576, gvg:HMPREF0421_20056, apv:Apar_0129, gva:HMPREF0424_0902